Microbial metabolism in diverse environments - Achromobacter veterisilvae (part 1 of 2)
KEGG pathway avh01120
Organism: Achromobacter veterisilvae (Prokaryotes > Bacteria > Betaproteobacteria > Achromobacter)
Derived from the reference map by orthology, which does not show that the pathway is active here.
Only part of this genome's gene assignments is listed here.
Class: Pathway map

Methylcitrate cycle (module M00982, complete in this genome)
1) Oxaloacetate + Propanoyl-CoA <=> 2-Methylcitrate. 2-Methylcitrate + CoA <=> Propanoyl-CoA + Oxaloacetate + H2O (R00931, EC 2.3.3.5). Catalysed by 2-methylcitrate synthase: prpC (WHX56_12390).
2) 2-Methylcitrate <=> 2-Methyl-trans-aconitate. 2-Methylcitrate <=> 2-Methyl-trans-aconitate + H2O (R11263, EC 4.2.1.117). Catalysed by 2-methylcitrate dehydratase (2-methyl-trans-aconitate forming): acnD (WHX56_00460).
3) 2-Methyl-trans-aconitate <=> (Z)-But-2-ene-1,2,3-tricarboxylate (R11264, EC 5.3.3.-). Catalysed by 2-methylaconitate isomerase: prpF (WHX56_00465).
4) (Z)-But-2-ene-1,2,3-tricarboxylate <=> (2S,3R)-3-Hydroxybutane-1,2,3-tricarboxylate. (2S,3R)-3-Hydroxybutane-1,2,3-tricarboxylate <=> (Z)-But-2-ene-1,2,3-tricarboxylate + H2O (R04425, EC 4.2.1.99). Catalysed by aconitate hydratase 2 / 2-methylisocitrate dehydratase: acnB (WHX56_24940); aconitate hydratase A / 2-methylisocitrate dehydratase: acnA (WHX56_25015), acnA (WHX56_27140), acnA (WHX56_28990).
5) (2S,3R)-3-Hydroxybutane-1,2,3-tricarboxylate <=> Succinate. (2S,3R)-3-Hydroxybutane-1,2,3-tricarboxylate <=> Pyruvate + Succinate (R00409, EC 4.1.3.30). Catalysed by isocitrate/methylisocitrate lyase: aceA (WHX56_24615); methylisocitrate lyase: prpB (WHX56_12395), prpB (WHX56_27135).
6) Succinate <=> Fumarate. Quinone + Succinate <=> Hydroquinone + Fumarate (R02164, EC 1.3.5.1). Catalysed by succinate dehydrogenase flavoprotein subunit: sdhA (WHX56_12420); succinate dehydrogenase iron-sulfur subunit: WHX56_16590; succinate dehydrogenase cytochrome b subunit: sdhC (WHX56_12410); succinate dehydrogenase membrane anchor subunit: sdhD (WHX56_12415); succinate dehydrogenase subunit C: WHX56_01155.
7) Fumarate <=> (S)-Malate. (S)-Malate <=> Fumarate + H2O (R01082, EC 4.2.1.2). Catalysed by fumarate hydratase, class II: fumC (WHX56_09615).
8) (S)-Malate <=> Oxaloacetate. Reaction R00342 or R00361.

Ectoine biosynthesis, aspartate => ectoine (module M00033, complete in this genome)
1) L-Aspartate <=> 4-Phospho-L-aspartate. Reaction R00480.
2) 4-Phospho-L-aspartate <=> L-Aspartate 4-semialdehyde. L-Aspartate 4-semialdehyde + Orthophosphate + NADP+ <=> 4-Phospho-L-aspartate + NADPH + H+ (R02291, EC 1.2.1.11). Catalysed by aspartate-semialdehyde dehydrogenase: asd (WHX56_15510).
3) L-Aspartate 4-semialdehyde <=> L-2,4-Diaminobutanoate. L-Glutamate + L-Aspartate 4-semialdehyde <=> 2-Oxoglutarate + L-2,4-Diaminobutanoate (R06977, EC 2.6.1.76). Catalysed by diaminobutyrate-2-oxoglutarate transaminase: ectB (WHX56_14940).
4) L-2,4-Diaminobutanoate <=> N(gamma)-Acetyldiaminobutyrate. L-2,4-Diaminobutanoate + Acetyl-CoA <=> N(gamma)-Acetyldiaminobutyrate + CoA (R06978, EC 2.3.1.178). Catalysed by L-2,4-diaminobutyric acid acetyltransferase: ectA (WHX56_14935).
5) N(gamma)-Acetyldiaminobutyrate <=> Ectoine. N(gamma)-Acetyldiaminobutyrate <=> H2O + Ectoine (R06979, EC 4.2.1.108). Catalysed by L-ectoine synthase: WHX56_04830.

Pentose phosphate pathway, non-oxidative phase, fructose-6P => ribose-5P (module M00007, complete in this genome)
1) D-Fructose 6-phosphate + D-Glyceraldehyde 3-phosphate <=> D-Erythrose 4-phosphate + D-Xylulose 5-phosphate. Reaction R01067.
2) D-Erythrose 4-phosphate + D-Fructose 6-phosphate <=> Sedoheptulose 7-phosphate + D-Glyceraldehyde 3-phosphate. Sedoheptulose 7-phosphate + D-Glyceraldehyde 3-phosphate <=> D-Erythrose 4-phosphate + D-Fructose 6-phosphate (R08575, EC 2.2.1.2). Catalysed by transaldolase: tal (WHX56_27595); transaldolase / glucose-6-phosphate isomerase: WHX56_26130.
3) Sedoheptulose 7-phosphate + D-Glyceraldehyde 3-phosphate <=> D-Ribose 5-phosphate + D-Xylulose 5-phosphate. Reaction R01641.
4) D-Xylulose 5-phosphate <=> D-Ribulose 5-phosphate. D-Ribulose 5-phosphate <=> D-Xylulose 5-phosphate (R01529, EC 5.1.3.1). Catalysed by ribulose-phosphate 3-epimerase: rpe (WHX56_06660).
5) D-Ribulose 5-phosphate <=> D-Ribose 5-phosphate. D-Ribose 5-phosphate <=> D-Ribulose 5-phosphate (R01056, EC 5.3.1.6). Catalysed by ribose 5-phosphate isomerase A: rpiA (WHX56_14565).

Dissimilatory nitrate reduction, nitrate => ammonia (module M00530, complete in this genome)
1) Nitrate => Nitrite. Nitrite + Acceptor + H2O <=> Nitrate + Reduced acceptor (R00798, EC 1.7.99.-). Catalysed by nitrate reductase / nitrite oxidoreductase, beta subunit: narH (WHX56_06110), narH (WHX56_18705); nitrate reductase gamma subunit: narI (WHX56_06100), narI (WHX56_18715); nitrate reductase (cytochrome): napA (WHX56_16520). Alternatively: Nitrate + Hydroquinone <=> Nitrite + Quinone + H2O (R09497, EC 1.7.5.1). Catalysed by nitrate reductase / nitrite oxidoreductase, beta subunit: narH; nitrate reductase gamma subunit: narI. Alternatively: 2 Ferrocytochrome + Nitrate <=> 2 Ferricytochrome + Nitrite + H2O (R03071, EC 1.9.6.1). Catalysed by nitrate reductase (cytochrome): napA.
2) Nitrite <=> Ammonia. Ammonia + 3 NAD+ + 2 H2O <=> Nitrite + 3 NADH + 3 H+ (R00787, EC 1.7.1.15). Catalysed by nitrite reductase (NADH) large subunit: nirB (WHX56_22640); nitrite reductase (NADH) small subunit: nirD (WHX56_22645).

Reductive pentose phosphate cycle (Calvin cycle) (module M00165, partly present)
1) CO2 + D-Ribulose 1,5-bisphosphate <=> 3-Phospho-D-glycerate. Reaction R00024.
2) 3-Phospho-D-glycerate <=> 3-Phospho-D-glyceroyl phosphate. Reaction R01512.
3) 3-Phospho-D-glyceroyl phosphate <=> D-Glyceraldehyde 3-phosphate. D-Glyceraldehyde 3-phosphate + Orthophosphate + NAD+ <=> 3-Phospho-D-glyceroyl phosphate + NADH + H+ (R01061, EC 1.2.1.12). Catalysed by glyceraldehyde 3-phosphate dehydrogenase (phosphorylating): gap (WHX56_28100).
4) D-Glyceraldehyde 3-phosphate <=> Glycerone phosphate (R01015, EC 5.3.1.1). Catalysed by triosephosphate isomerase (TIM): tpiA (WHX56_10785).
5) D-Glyceraldehyde 3-phosphate + Glycerone phosphate <=> D-Fructose 1,6-bisphosphate. D-Fructose 1,6-bisphosphate <=> Glycerone phosphate + D-Glyceraldehyde 3-phosphate (R01068, EC 4.1.2.13). Catalysed by fructose-bisphosphate aldolase, class II: fba (WHX56_27865).
6) D-Fructose 1,6-bisphosphate <=> D-Fructose 6-phosphate. Reaction R00762.
7) D-Fructose 6-phosphate + D-Glyceraldehyde 3-phosphate <=> D-Erythrose 4-phosphate + D-Xylulose 5-phosphate. Reaction R01067.
8) D-Erythrose 4-phosphate + Glycerone phosphate <=> Sedoheptulose 1,7-bisphosphate. Sedoheptulose 1,7-bisphosphate <=> Glycerone phosphate + D-Erythrose 4-phosphate (R01829, EC 4.1.2.13). Catalysed by fructose-bisphosphate aldolase, class II: fba.
9) From the product of step 7: D-Erythrose 4-phosphate + D-Fructose 6-phosphate <=> Sedoheptulose 7-phosphate + D-Glyceraldehyde 3-phosphate. Reaction R08575 (tal, WHX56_26130), as in step 2 of module M00007.
10) From the product of step 8: Sedoheptulose 1,7-bisphosphate <=> Sedoheptulose 7-phosphate. Reaction R01845.
11) Sedoheptulose 7-phosphate + D-Glyceraldehyde 3-phosphate <=> D-Ribose 5-phosphate + D-Xylulose 5-phosphate. Reaction R01641.
12) D-Ribose 5-phosphate <=> D-Ribulose 5-phosphate. Reaction R01056 (rpiA), as in step 5 of module M00007.
13) From the product of step 11: D-Xylulose 5-phosphate <=> D-Ribulose 5-phosphate. Reaction R01529 (rpe), as in step 4 of module M00007.
14) D-Ribulose 5-phosphate <=> D-Ribulose 1,5-bisphosphate. Reaction R01523.

Pentose phosphate pathway (Pentose phosphate cycle) (module M00004, partly present)
1) beta-D-Glucose 6-phosphate <=> D-Glucono-1,5-lactone 6-phosphate. Reaction R02736 or R10907.
2) D-Glucono-1,5-lactone 6-phosphate <=> 6-Phospho-D-gluconate. D-Glucono-1,5-lactone 6-phosphate + H2O <=> 6-Phospho-D-gluconate (R02035, EC 3.1.1.31). Catalysed by 6-phosphogluconolactonase: WHX56_29000.
3) 6-Phospho-D-gluconate <=> D-Ribulose 5-phosphate. Reaction R01528 or R10221.
4) D-Ribulose 5-phosphate <=> D-Xylulose 5-phosphate. Reaction R01529 (rpe), as in step 4 of module M00007.
5) From the product of step 3: D-Ribulose 5-phosphate <=> D-Ribose 5-phosphate. Reaction R01056 (rpiA), as in step 5 of module M00007.
6) D-Ribose 5-phosphate + D-Xylulose 5-phosphate <=> Sedoheptulose 7-phosphate + D-Glyceraldehyde 3-phosphate. Reaction R01641.
7) Sedoheptulose 7-phosphate + D-Glyceraldehyde 3-phosphate <=> D-Erythrose 4-phosphate + D-Fructose 6-phosphate. Reaction R08575 (tal, WHX56_26130), as in step 2 of module M00007.
8) D-Erythrose 4-phosphate + D-Xylulose 5-phosphate <=> D-Fructose 6-phosphate + D-Glyceraldehyde 3-phosphate. Reaction R01067.
9) D-Fructose 6-phosphate <=> alpha-D-Glucose 6-phosphate. alpha-D-Glucose 6-phosphate <=> D-Fructose 6-phosphate (R13199, EC 5.3.1.9). Catalysed by glucose-6-phosphate isomerase: pgi (WHX56_25260), pgi (WHX56_30405); transaldolase / glucose-6-phosphate isomerase: WHX56_26130.
10) alpha-D-Glucose 6-phosphate <=> beta-D-Glucose 6-phosphate (R02739, EC 5.3.1.9). Catalysed by glucose-6-phosphate isomerase: pgi; transaldolase / glucose-6-phosphate isomerase: WHX56_26130.

Denitrification, nitrate => nitrogen (module M00529, partly present)
1) Nitrate <=> Nitrite. Reaction R00798 (narH, narI, napA), as in step 1 of module M00530.
* Alternative to step 1: Nitrate => Nitrite. Reaction R03071 (napA), as in step 1 of module M00530.
2) Nitrite <=> Nitric oxide. Nitric oxide + H2O + Ferricytochrome c <=> Nitrite + Ferrocytochrome c + H+ (R00783, EC 1.7.2.1). Catalysed by nitrite reductase (NO-forming): nirK (WHX56_16195). Alternatively: Nitric oxide + H2O + Oxidized azurin <=> Nitrite + Reduced azurin + H+ (R00785, EC 1.7.2.1). Catalysed by nitrite reductase (NO-forming): nirK.
3) Nitric oxide <=> Nitrous oxide. Reaction R00294.
4) Nitrous oxide <=> Nitrogen. Nitrogen + 2 Ferricytochrome c + H2O <=> Nitrous oxide + 2 Ferrocytochrome c + 2 H+ (R02804, EC 1.7.2.4). Catalysed by nitrous-oxide reductase: nosZ (WHX56_25625).

Benzoate degradation, cyclohexanecarboxylic acid =>pimeloyl-CoA (module M00540, partly present)
1) Cyclohexane-1-carboxylate <=> Cyclohexane-1-carbonyl-CoA. Cyclohexane-1-carboxylate + CoA + ATP <=> Cyclohexane-1-carbonyl-CoA + AMP + Diphosphate (R05620, EC 6.2.1.-). Catalysed by cyclohexanecarboxylate-CoA ligase: aliA (WHX56_24065).
2) Cyclohexane-1-carbonyl-CoA <=> Cyclohex-1-ene-1-carbonyl-CoA. Cyclohexane-1-carbonyl-CoA + Acceptor <=> Cyclohex-1-ene-1-carbonyl-CoA + Reduced acceptor (R05619, EC 1.3.-.-). Catalysed by cyclohexanecarboxyl-CoA dehydrogenase: aliB (WHX56_24070).
3) Cyclohex-1-ene-1-carbonyl-CoA <=> 2-Hydroxycyclohexane-1-carbonyl-CoA. Reaction R05600.
4) 2-Hydroxycyclohexane-1-carbonyl-CoA <=> 2-Oxocyclohexane-1-carbonyl-CoA. 2-Hydroxycyclohexane-1-carbonyl-CoA + NAD+ <=> 2-Oxocyclohexane-1-carbonyl-CoA + NADH + H+ (R05582, EC 1.1.1.-). Catalysed by 2-hydroxycyclohexanecarboxyl-CoA dehydrogenase: badH (WHX56_24080).
5) 2-Oxocyclohexane-1-carbonyl-CoA <=> Pimeloyl-CoA. 2-Oxocyclohexane-1-carbonyl-CoA + H2O <=> Pimeloyl-CoA (R05592, EC 3.1.2.-). Catalysed by 2-ketocyclohexanecarboxyl-CoA hydrolase: badI (WHX56_24075).

Benzoate degradation, benzoate => catechol / methylbenzoate => methylcatechol (module M00551, partly present)
1) Benzoate <=> (1R,6S)-1,6-Dihydroxycyclohexa-2,4-diene-1-carboxylate. Reaction R05621.
2) (1R,6S)-1,6-Dihydroxycyclohexa-2,4-diene-1-carboxylate <=> Catechol. (1R,6S)-1,6-Dihydroxycyclohexa-2,4-diene-1-carboxylate + NAD+ <=> Catechol + NADH + CO2 + H+ (R00813, EC 1.3.1.25). Catalysed by dihydroxycyclohexadiene carboxylate dehydrogenase: WHX56_13250.
3) New starting compound: Toluate <=> cis-1,2-Dihydroxy-4-methylcyclohexa-3,5-diene-1-carboxylate. Reaction R05290.
4) cis-1,2-Dihydroxy-4-methylcyclohexa-3,5-diene-1-carboxylate <=> 4-Methylcatechol. cis-1,2-Dihydroxy-4-methylcyclohexa-3,5-diene-1-carboxylate + NAD+ <=> 4-Methylcatechol + CO2 + NADH + H+ (R05292, EC 1.3.1.67). Catalysed by dihydroxycyclohexadiene carboxylate dehydrogenase: WHX56_13250.
5) New starting compound: o-Toluate <=> 1,2-Dihydroxy-6-methylcyclohexa-3,5-dienecarboxylate. Reaction R05428.
6) 1,2-Dihydroxy-6-methylcyclohexa-3,5-dienecarboxylate <=> 2,3-Dihydroxytoluene. 1,2-Dihydroxy-6-methylcyclohexa-3,5-dienecarboxylate + NAD+ <=> 2,3-Dihydroxytoluene + NADH + CO2 + H+ (R05314, EC 1.3.1.68). Catalysed by dihydroxycyclohexadiene carboxylate dehydrogenase: WHX56_13250.
7) New starting compound: m-Methylbenzoate <=> 1,6-Dihydroxy-5-methylcyclohexa-2,4-dienecarboxylate. Reaction R05665.
8) 1,6-Dihydroxy-5-methylcyclohexa-2,4-dienecarboxylate <=> 2,3-Dihydroxytoluene. 1,6-Dihydroxy-5-methylcyclohexa-2,4-dienecarboxylate + NAD+ <=> 2,3-Dihydroxytoluene + CO2 + NADH + H+ (R05309, EC 1.3.1.-). Catalysed by dihydroxycyclohexadiene carboxylate dehydrogenase: WHX56_13250.

Further reactions
* Acetyl-CoA <=> Malonyl-CoA. ATP + Acetyl-CoA + HCO3- <=> ADP + Orthophosphate + Malonyl-CoA (R00742, EC 6.4.1.2). Catalysed by acetyl-CoA carboxylase, biotin carboxylase subunit: WHX56_15315; acetyl-CoA carboxylase carboxyl transferase subunit alpha: WHX56_25575; acetyl-CoA carboxylase carboxyl transferase subunit beta: accD (WHX56_11950).
* Acetoacetyl-CoA <=> Acetyl-CoA. 2 Acetyl-CoA <=> CoA + Acetoacetyl-CoA (R00238, EC 2.3.1.9). Catalysed by acetyl-CoA C-acetyltransferase: WHX56_16255, WHX56_25370, WHX56_29335.
* 2-Hydroxy-2,4-pentadienoate <=> 4-Hydroxy-2-oxopentanoate. 2-Hydroxy-2,4-pentadienoate + H2O <=> 4-Hydroxy-2-oxopentanoate (R02601, EC 4.2.1.80). Catalysed by 2-keto-4-pentenoate hydratase: WHX56_27080; 2-oxopent-4-enoate/cis-2-oxohex-4-enoate hydratase: WHX56_04395.
* 4-Hydroxy-2-oxopentanoate <=> Pyruvate + Acetaldehyde. Acetaldehyde + Pyruvate <=> 4-Hydroxy-2-oxopentanoate (R00750, EC 4.1.3.39). Catalysed by 4-hydroxy 2-oxovalerate aldolase: dmpG (WHX56_03385).
* Acetaldehyde <=> Acetyl-CoA. Acetaldehyde + CoA + NAD+ <=> Acetyl-CoA + NADH + H+ (R00228, EC 1.2.1.10). Catalysed by acetaldehyde dehydrogenase: WHX56_03390.
* 2-Hydroxy-cis-hex-2,4-dienoate <=> 4-Hydroxy-2-oxohexanoic acid. 2-Hydroxy-cis-hex-2,4-dienoate + H2O <=> 4-Hydroxy-2-oxohexanoic acid (R05864, EC 4.2.1.132). Catalysed by 2-oxopent-4-enoate/cis-2-oxohex-4-enoate hydratase: WHX56_04395.
* Phosphoenolpyruvate <=> Oxaloacetate. Orthophosphate + Oxaloacetate <=> H2O + Phosphoenolpyruvate + CO2 (R00345, EC 4.1.1.31). Catalysed by phosphoenolpyruvate carboxylase: ppc (WHX56_01840).
* Succinate <=> Succinyl-CoA. ATP + Succinate + CoA <=> ADP + Orthophosphate + Succinyl-CoA (R00405, EC 6.2.1.5). Catalysed by succinyl-CoA synthetase alpha subunit: sucD (WHX56_13585); succinyl-CoA synthetase beta subunit: sucC (WHX56_13580).
* Isocitrate <=> cis-Aconitate. Isocitrate <=> cis-Aconitate + H2O (R01900, EC 4.2.1.3). Catalysed by aconitate hydratase 2 / 2-methylisocitrate dehydratase: acnB; aconitate hydratase A / 2-methylisocitrate dehydratase: acnA.
* cis-Aconitate <=> Citrate. Citrate <=> cis-Aconitate + H2O (R01325, EC 4.2.1.3). Catalysed by aconitate hydratase 2 / 2-methylisocitrate dehydratase: acnB; aconitate hydratase A / 2-methylisocitrate dehydratase: acnA.
* Oxaloacetate + Acetyl-CoA <=> Citrate. Citrate + CoA <=> Acetyl-CoA + H2O + Oxaloacetate (R00351, EC 2.3.3.1, 2.3.3.5). Catalysed by citrate synthase: WHX56_20190; 2-methylcitrate synthase: prpC.
* 2-Oxoglutarate <=> L-Glutamate. L-Glutamate + NADP+ + H2O <=> 2-Oxoglutarate + Ammonia + NADPH + H+ (R00248, EC 1.4.1.4). Catalysed by glutamate dehydrogenase (NADP+): gdhA (WHX56_03155).
* 5-Aminopentanoate <=> 5-Oxopentanoate. 5-Aminopentanoate + 2-Oxoglutarate <=> 5-Oxopentanoate + L-Glutamate (R02274, EC 2.6.1.48). Catalysed by 4-aminobutyrate aminotransferase / (S)-3-amino-2-methylpropionate transaminase / 5-aminovalerate transaminase: WHX56_29840.
* Glutarate <=> Glutaryl-CoA. Glutarate + Succinyl-CoA <=> Glutaryl-CoA + Succinate (R13035, EC 2.8.3.-). Catalysed by glutaryl-CoA transferase: WHX56_09475.
* Glycine <=> L-Serine. 5,10-Methylenetetrahydrofolate + Glycine + H2O <=> Tetrahydrofolate + L-Serine (R00945, EC 2.1.2.1). Catalysed by glycine hydroxymethyltransferase: glyA (WHX56_08225).
* L-Serine <=> Hydroxypyruvate. L-Serine + Glyoxylate <=> Hydroxypyruvate + Glycine (R00588, EC 2.6.1.45). Catalysed by alanine-glyoxylate transaminase / serine-glyoxylate transaminase / serine-pyruvate transaminase: WHX56_21455.
* 2-Phospho-D-glycerate <=> Phosphoenolpyruvate. 2-Phospho-D-glycerate <=> Phosphoenolpyruvate + H2O (R00658, EC 4.2.1.11). Catalysed by enolase 1/2/3: eno (WHX56_12330), eno (WHX56_16645).
* Phenylacetyl-CoA <=> 2-(1,2-Epoxy-1,2-dihydrophenyl)acetyl-CoA. Phenylacetyl-CoA + Oxygen + NADPH + H+ <=> 2-(1,2-Epoxy-1,2-dihydrophenyl)acetyl-CoA + H2O + NADP+ (R09838, EC 1.14.13.149). Catalysed by ring-1,2-phenylacetyl-CoA epoxidase subunit PaaA: paaA (WHX56_13045); ring-1,2-phenylacetyl-CoA epoxidase subunit PaaB: paaB (WHX56_13050); ring-1,2-phenylacetyl-CoA epoxidase subunit PaaC: paaC (WHX56_13055); ring-1,2-phenylacetyl-CoA epoxidase subunit PaaD: paaD (WHX56_13060); ring-1,2-phenylacetyl-CoA epoxidase subunit PaaE: paaE (WHX56_13065).
* 3-Oxoadipyl-CoA <=> Succinyl-CoA. Succinyl-CoA + Acetyl-CoA <=> CoA + 3-Oxoadipyl-CoA (R00829, EC 2.3.1.174). Catalysed by 3-oxoadipyl-CoA thiolase: pcaF (WHX56_23610).
* 10-Formyltetrahydrofolate <=> 5,10-Methenyltetrahydrofolate. 5,10-Methenyltetrahydrofolate + H2O <=> 10-Formyltetrahydrofolate + H+ (R01655, EC 3.5.4.9). Catalysed by methylenetetrahydrofolate dehydrogenase (NADP+) / methenyltetrahydrofolate cyclohydrolase: folD (WHX56_17645).
* 5,10-Methenyltetrahydrofolate <=> 5,10-Methylenetetrahydrofolate. 5,10-Methylenetetrahydrofolate + NADP+ <=> 5,10-Methenyltetrahydrofolate + NADPH (R01220, EC 1.5.1.5). Catalysed by methylenetetrahydrofolate dehydrogenase (NADP+) / methenyltetrahydrofolate cyclohydrolase: folD.
* 5,10-Methylenetetrahydrofolate <=> 5-Methyltetrahydrofolate. 5-Methyltetrahydrofolate + NAD+ <=> 5,10-Methylenetetrahydrofolate + NADH + H+ (R07168, EC 1.5.1.54). Catalysed by methylenetetrahydrofolate reductase (NADH): metF (WHX56_03470).
* D-Galactonate <=> 2-Dehydro-3-deoxy-D-galactonate. D-Galactonate <=> 2-Dehydro-3-deoxy-D-galactonate + H2O (R03033, EC 4.2.1.6). Catalysed by galactonate dehydratase: dgoD (WHX56_00880).
* 3,4-Dihydroxyphenylacetate <=> 2-Hydroxy-5-carboxymethylmuconate semialdehyde. 3,4-Dihydroxyphenylacetate + Oxygen <=> 2-Hydroxy-5-carboxymethylmuconate semialdehyde (R03303, EC 1.13.11.15). Catalysed by 3,4-dihydroxyphenylacetate 2,3-dioxygenase: hpaD (WHX56_23785).
* 2-Hydroxy-5-carboxymethylmuconate semialdehyde <=> 5-Carboxymethyl-2-hydroxymuconate. 2-Hydroxy-5-carboxymethylmuconate semialdehyde + NAD+ + H2O <=> 5-Carboxymethyl-2-hydroxymuconate + NADH + H+ (R04418, EC 1.2.1.60). Catalysed by 5-carboxymethyl-2-hydroxymuconic-semialdehyde dehydrogenase: hpaE (WHX56_21215).
* 2,3-Dihydroxy-p-cumate <=> 2-Hydroxy-3-carboxy-6-oxo-7-methylocta-2,4-dienoate. 2,3-Dihydroxy-p-cumate + Oxygen <=> 2-Hydroxy-3-carboxy-6-oxo-7-methylocta-2,4-dienoate (R05248, EC 1.13.11.-). Catalysed by 2,3-dihydroxy-p-cumate/2,3-dihydroxybenzoate 3,4-dioxygenase: WHX56_16910.
* 2-Hydroxy-3-carboxy-6-oxo-7-methylocta-2,4-dienoate <=> 2-Hydroxy-6-oxo-7-methylocta-2,4-dienoate. 2-Hydroxy-3-carboxy-6-oxo-7-methylocta-2,4-dienoate <=> 2-Hydroxy-6-oxo-7-methylocta-2,4-dienoate + CO2 (R05377, EC 4.1.1.-). Catalysed by HCOMODA/2-hydroxy-3-carboxy-muconic semialdehyde decarboxylase: WHX56_16915.
* Sulfate <=> Adenylyl sulfate. ATP + Sulfate <=> Diphosphate + Adenylyl sulfate (R00529, EC 2.7.7.4). Catalysed by sulfate adenylyltransferase subunit 2: cysD (WHX56_12965).
* (S)-5-Oxo-2,5-dihydrofuran-2-acetate <=> 2-Oxo-2,3-dihydrofuran-5-acetate (R06990, EC 5.3.3.4). Catalysed by muconolactone D-isomerase: catC (WHX56_01875).
* 3-(Methylthio)propanoyl-CoA <=> 3-(Methylthio)acryloyl-CoA. 3-(Methylthio)propanoyl-CoA + Acceptor <=> 3-(Methylthio)acryloyl-CoA + Reduced acceptor (R11130, EC 1.3.99.41). Catalysed by 3-(methylsulfanyl)propanoyl-CoA dehydrogenase: WHX56_12930.
* Acetaldehyde <=> Acetate. Acetaldehyde + NAD+ + H2O <=> Acetate + NADH + H+ (R00710, EC 1.2.1.3). Catalysed by aldehyde dehydrogenase (NAD+): WHX56_01695.
* Acetate <=> Acetyl-CoA. ATP + Acetate + CoA <=> ADP + Acetyl-CoA + Orthophosphate (R00229, EC 6.2.1.13). Catalysed by acetate---CoA ligase (ADP-forming): WHX56_00930.
* Acetaldehyde <=> Acetate. Acetaldehyde + NADP+ + H2O <=> Acetate + NADPH + H+ (R00711, EC 1.2.1.-). Catalysed by aldehyde dehydrogenase: adh (WHX56_06625).
* Glycolate <=> Glyoxylate. Glycolate + Oxygen <=> Glyoxylate + Hydrogen peroxide (R00475, EC 1.1.3.15). Catalysed by glycolate dehydrogenase FAD-binding subunit: glcE (WHX56_13760); glycolate dehydrogenase iron-sulfur subunit: glcF (WHX56_13765).
